model_iRV930 (hongzhonglu/AlphaGEM): Selenocompound metabolism
Organism: an organism or community that the file does not name
4 reactions and 3 genes.

reaction | equation | compartment | EC | gene rule | PMID
Hydrogenselenide+3NADP++3H2O<=>Selenite+3NADPH+5H+ | Hydrogen selenide + 3 NADP+ + 3 H2O ⇌ 3 NADPH + Selenite + 5 H+ | CYTOPLASM | 1.8.1.9 | TRR1 | -
O-Succinyl-L-homoserine+L-Selenocysteine<=>L-Selenocystathionine+Succinate | L-Selenocysteine + O-Succinyl-L-homoserine ⇌ L-Selenocystathionine + Succinate | CYTOPLASM | 2.5.1.48 | STR2 | -
L-Selenocystathionine+H2O=>Selenohomocysteine+Ammonia+Pyruvate | L-Selenocystathionine + H2O → Ammonia + Pyruvate + Selenohomocysteine | CYTOPLASM | 4.4.1.13 | CAALFM_C200390CA | -
Selenohomocysteine+5-Methyltetrahydropteroyltri-L-glutamate<=>L-Selenomethionine+Tetrahydropteroyltri-L-glutamate | 5-Methyltetrahydropteroyltri-L-glutamate + Selenohomocysteine ⇌ L-Selenomethionine + Tetrahydropteroyltri-L-glutamate | CYTOPLASM | 2.1.1.13 | - | -